A KEGG organism pathway
Organism: Aliinostoc sp. HNIBRCY26 (Prokaryotes > Bacteria > Cyanobacteriota > Aliinostoc)
The steps and any description are KEGG's general ones. This genome's genes are matched to them by orthology.
Only part of this genome's gene assignments is listed here.

[Reaction sequence 1]
1. beta-D-Glucose 6-phosphate => D-Glucono-1,5-lactone 6-phosphate. beta-D-Glucose 6-phosphate + NADP+ <=> D-Glucono-1,5-lactone 6-phosphate + NADPH + H+ (R02736, EC 1.1.1.363, 1.1.1.49). Catalysed by glucose-6-phosphate 1-dehydrogenase: zwf (ACQFX9_12040). Alternatively: beta-D-Glucose 6-phosphate + NAD+ <=> D-Glucono-1,5-lactone 6-phosphate + NADH + H+ (R10907, EC 1.1.1.363). Catalysed by glucose-6-phosphate 1-dehydrogenase: zwf.
2. D-Glucono-1,5-lactone 6-phosphate => 6-Phospho-D-gluconate. D-Glucono-1,5-lactone 6-phosphate + H2O <=> 6-Phospho-D-gluconate (R02035, EC 3.1.1.31). Catalysed by 6-phosphogluconolactonase: pgl (ACQFX9_08340).
3. 6-Phospho-D-gluconate => D-Ribulose 5-phosphate. 6-Phospho-D-gluconate + NADP+ <=> D-Ribulose 5-phosphate + CO2 + NADPH + H+ (R01528, EC 1.1.1.44). Catalysed by 6-phosphogluconate dehydrogenase: gndA (ACQFX9_03150). Alternatively: 6-Phospho-D-gluconate + NAD+ <=> D-Ribulose 5-phosphate + CO2 + NADH + H+ (R10221, EC 1.1.1.343). Catalysed by 6-phosphogluconate dehydrogenase: gndA.

[Reaction sequence 2 (genes listed for only part of it)]
1. Pyruvate + Thiamin diphosphate => 2-(alpha-Hydroxyethyl)thiamine diphosphate. Reaction R00014.
2. 2-(alpha-Hydroxyethyl)thiamine diphosphate + Enzyme N6-(lipoyl)lysine => [Dihydrolipoyllysine-residue acetyltransferase] S-acetyldihydrolipoyllysine + Thiamin diphosphate. Reaction R03270.
3. [Dihydrolipoyllysine-residue acetyltransferase] S-acetyldihydrolipoyllysine => Acetyl-CoA + Enzyme N6-(dihydrolipoyl)lysine. Reaction R02569.
- Alternative to steps 1-3: Pyruvate => Acetyl-CoA. Pyruvate + CoA + NAD+ <=> Acetyl-CoA + CO2 + NADH + H+ (R00209, EC 1.2.1.104). Catalysed by dihydrolipoyl dehydrogenase: lpdA (ACQFX9_12925). Alternatively: 2 Reduced ferredoxin + Acetyl-CoA + CO2 + 2 H+ <=> 2 Oxidized ferredoxin + Pyruvate + CoA (R01196, EC 1.2.7.1). Catalysed by pyruvate-ferredoxin/flavodoxin oxidoreductase: nifJ (ACQFX9_18005), nifJ (ACQFX9_27490). Alternatively: Pyruvate + CoA + Oxidized flavodoxin <=> Acetyl-CoA + CO2 + Reduced flavodoxin (R10866, EC 1.2.8.1). Catalysed by pyruvate-ferredoxin/flavodoxin oxidoreductase: nifJ.
4. Enzyme N6-(dihydrolipoyl)lysine => Enzyme N6-(lipoyl)lysine. Enzyme N6-(dihydrolipoyl)lysine + NAD+ <=> Enzyme N6-(lipoyl)lysine + NADH + H+ (R07618, EC 1.8.1.4). Catalysed by dihydrolipoyl dehydrogenase: lpdA.

[Reaction sequence 3 (genes listed for only part of it)]
1. Glycine + Lipoylprotein => [Protein]-S8-aminomethyldihydrolipoyllysine + CO2. Reaction R03425.
2. [Protein]-S8-aminomethyldihydrolipoyllysine + Tetrahydrofolate <=> Dihydrolipoylprotein + 5,10-Methylenetetrahydrofolate + Ammonia (R04125, EC 2.1.2.10). Catalysed by glycine cleavage system T protein (aminomethyltransferase): gcvT (ACQFX9_07570).
3. Dihydrolipoylprotein => Lipoylprotein. Dihydrolipoylprotein + NAD+ <=> Lipoylprotein + NADH + H+ (R03815, EC 1.8.1.4). Catalysed by dihydrolipoyl dehydrogenase: lpdA.
4. From the substrate of step 2: Glycine + Tetrahydrofolate => Ammonia + 5,10-Methylenetetrahydrofolate. Glycine + Tetrahydrofolate + NAD+ <=> 5,10-Methylenetetrahydrofolate + Ammonia + CO2 + NADH + H+ (R01221, EC 1.4.1.27). Catalysed by dihydrolipoyl dehydrogenase: lpdA; glycine cleavage system T protein (aminomethyltransferase): gcvT.

[Further reactions]
- Acetyl-CoA => Malonyl-CoA. ATP + Acetyl-CoA + HCO3- <=> ADP + Orthophosphate + Malonyl-CoA (R00742, EC 6.4.1.2). Catalysed by acetyl-CoA carboxylase, biotin carboxylase subunit: accC (ACQFX9_24790); acetyl-CoA carboxylase carboxyl transferase subunit beta: accD (ACQFX9_07350).
- Pyruvate => Phosphoenolpyruvate. ATP + Pyruvate + H2O <=> AMP + Phosphoenolpyruvate + Orthophosphate (R00199, EC 2.7.9.2). Catalysed by pyruvate, water dikinase: ppsA (ACQFX9_17955).
- Phosphoenolpyruvate => Oxaloacetate. Orthophosphate + Oxaloacetate <=> H2O + Phosphoenolpyruvate + CO2 (R00345, EC 4.1.1.31). Catalysed by phosphoenolpyruvate carboxylase: ppc (ACQFX9_08525).
- 3-Phospho-D-glyceroyl phosphate <=> D-Glyceraldehyde 3-phosphate. D-Glyceraldehyde 3-phosphate + Orthophosphate + NAD+ <=> 3-Phospho-D-glyceroyl phosphate + NADH + H+ (R01061, EC 1.2.1.12). Catalysed by glyceraldehyde 3-phosphate dehydrogenase (phosphorylating): gap (ACQFX9_29620).
- D-Glyceraldehyde 3-phosphate <=> Glycerone phosphate (R01015, EC 5.3.1.1). Catalysed by triosephosphate isomerase (TIM): tpiA (ACQFX9_12380).
- D-Ribose 5-phosphate <=> D-Ribulose 5-phosphate (R01056, EC 5.3.1.6). Catalysed by ribose 5-phosphate isomerase A: rpiA (ACQFX9_01185).
- Acetate => Acetyl-CoA. ATP + Acetate + CoA <=> AMP + Diphosphate + Acetyl-CoA (R00235, EC 6.2.1.1). Catalysed by acetyl-CoA synthetase: acs (ACQFX9_04630).
- 10-Formyltetrahydrofolate => 5,10-Methenyltetrahydrofolate. 5,10-Methenyltetrahydrofolate + H2O <=> 10-Formyltetrahydrofolate + H+ (R01655, EC 3.5.4.9). Catalysed by methylenetetrahydrofolate dehydrogenase (NADP+) / methenyltetrahydrofolate cyclohydrolase: folD (ACQFX9_16635).
- 5,10-Methenyltetrahydrofolate => 5,10-Methylenetetrahydrofolate. 5,10-Methylenetetrahydrofolate + NADP+ <=> 5,10-Methenyltetrahydrofolate + NADPH (R01220, EC 1.5.1.5). Catalysed by methylenetetrahydrofolate dehydrogenase (NADP+) / methenyltetrahydrofolate cyclohydrolase: folD.
- Citrate <=> Isocitrate (R01324, EC 4.2.1.3). Catalysed by aconitate hydratase 2 / 2-methylisocitrate dehydratase: acnB (ACQFX9_09915).
- (Z)-But-2-ene-1,2,3-tricarboxylate <=> (2S,3R)-3-Hydroxybutane-1,2,3-tricarboxylate. (2S,3R)-3-Hydroxybutane-1,2,3-tricarboxylate <=> (Z)-But-2-ene-1,2,3-tricarboxylate + H2O (R04425, EC 4.2.1.99). Catalysed by aconitate hydratase 2 / 2-methylisocitrate dehydratase: acnB.
- 2-Oxoglutarate => Succinyl-CoA. 2-Oxoglutarate + CoA + NAD+ <=> Succinyl-CoA + CO2 + NADH + H+ (R08549, EC 1.2.1.105). Catalysed by dihydrolipoyl dehydrogenase: lpdA.
- L-Serine => Ammonia + Pyruvate. L-Serine <=> Pyruvate + Ammonia (R00220, EC 4.3.1.19). Catalysed by threonine dehydratase: ilvA (ACQFX9_13650).

The pathway described above: Carbon metabolism - Aliinostoc sp. HNIBRCY26
KEGG pathway alih01200
Class: Pathway map

[Modules complete in this genome]
- Citrate cycle, first carbon oxidation, oxaloacetate => 2-oxoglutarate (M00010)
- Pentose phosphate pathway, oxidative phase, glucose-6P => ribulose-5P (M00006)
- Pentose phosphate pathway, non-oxidative phase, fructose-6P => ribose-5P (M00007)
- Pyruvate oxidation, pyruvate => acetyl-CoA (M00307)
